Streptococcus_ratti_FA-1_=_DSM_20564_SEED_model (opencobra/COBRA.papers): Cysteine and methionine metabolism
Organism: Streptococcus ratti
15 reactions and 13 genes.
The model file names no subsystems; reactions are grouped by the subsystem or pathway that their identifiers have in BiGG, VMH, KEGG or MetaCyc, so a group may be only a fragment of its pathway.

- Acetyl-CoA + L-Serine → CoA + O-Acetyl-L-serine in the cytosol_0. acetyl CoA L serine O acetyltransferase (EC 2.3.1.30), encoded by SRA_RS09710.
- H2S + O-Acetyl-L-serine → Acetate + L-Cysteine in the cytosol_0. O3 acetyl L serine hydrogen sulfide 2 amino 2 carboxyethyltransferase (EC 2.5.1.47, 2.5.1.65), encoded by SRA_RS00710.
- L-Cysteine + O-Acetyl-L-homoserine ⇌ Acetate + H+ + Cystathionine in the cytosol_0. O-Acetyl-L-homoserine succinate-lyase (adding cysteine) (EC 2.5.1.48), encoded by SRA_RS02290.
- H2O + L-Cysteine → NH3 + Pyruvate + H+ + H2S in the cytosol_0. L Cysteine hydrogen sulfide lyase deaminating pyruvate forming (EC 4.1.99.1, 4.4.1.1, 4.4.1.28), encoded by SRA_RS06215.
- H2S + O-Succinyl-L-homoserine → Succinate + Homocysteine in the cytosol_0. O4 succinyl L homoserine hydrogen sulfide S 3 amino 3 carboxypropyltransferase (EC 2.5.1.-, 2.5.1.48), encoded by SRA_RS05420.
- S-Adenosyl-L-methionine + Homocysteine → S-Adenosyl-homocysteine + L-Methionine + H+ in the cytosol_0. S-Adenosyl-L-methionine:L-homocysteine S-methyltransferase (EC 2.1.1.10), encoded by SRA_RS04530.
- H2O + S-Adenosyl-homocysteine ⇌ Adenine + S-Ribosylhomocysteine in the cytosol_0. S-Adenosyl-L-homocysteine homocysteinylribohydrolase (EC 3.2.2.9), encoded by SRA_RS02500 and SRA_RS02500.
- H2O + 5-Methylthioadenosine ⇌ Adenine + 5-Methylthio-D-ribose in the cytosol_0. Methylthioadenosine methylthioribohydrolase (EC 3.2.2.16, 3.2.2.9), encoded by SRA_RS02500 and SRA_RS02500.
- Homocysteine + 5-Methyltetrahydropteroyltri-L-glutamate ⇌ L-Methionine + Tetrahydropteroyltri-L-glutamate in the cytosol_0. 5 Methyltetrahydropteroyltri L glutamate L homocysteine S methyltransferase (EC 2.1.1.14), encoded by SRA_RS06260 or SRA_RS04235.
- H2O + ATP + L-Methionine → Phosphate + PPi + S-Adenosyl-L-methionine + H+ in the cytosol_0. ATP L methionine S adenosyltransferase (EC 2.5.1.6), encoded by SRA_RS06675.
- H2O + L-Methionine + trdox ⇌ L-Methionine S-oxide + trdrd in the cytosol_0. L-methionine:oxidized-thioredoxin S-oxidoreductase (EC 1.8.4.13, 1.8.4.14), encoded by SRA_RS02960 or SRA_RS02565.
- H2S2O3 + O-Acetyl-L-homoserine + trdrd → Acetate + H+ + Sulfite + Homocysteine + trdox in the cytosol_0. O acetyl L homoserine acetate lyase L homocysteine forming, encoded by SRA_RS05420.
- H2S + O-Acetyl-L-homoserine → Acetate + Homocysteine in the cytosol_0. O acetyl L homoserine hydrogen sulfide S 3 amino 3 carboxypropyltransferase (EC 2.5.1.49, 4.2.99.10), encoded by SRA_RS05420.
- Succinyl-CoA + L-Homoserine → CoA + O-Succinyl-L-homoserine in the cytosol_0. Succinyl-CoA:L-homoserine O-succinyltransferase (EC 2.3.1.46), encoded by SRA_RS06185.
- H2O + O-Succinyl-L-homoserine → NH3 + Succinate + H+ + 2-Oxobutyrate in the cytosol_0. O Succinyl L homoserine succinate lyase deaminating 2 oxobutanoate forming (EC 2.5.1.48, 4.3.1.-), encoded by SRA_RS02290.